Terpenoid backbone biosynthesis in Pseudopedobacter saltans DSM 12145
Subsystem of KBase model GCF_000190735.1, a genome-scale metabolic model of Pseudopedobacter saltans DSM 12145. It holds 14 reactions and 8 genes.
The model file names no subsystems; reactions are grouped by the subsystem or pathway that their identifiers have in BiGG, VMH, KEGG or MetaCyc, so a group may be only a fragment of its pathway.

1. dimethyallyl diphosphate:NADP+ oxidoreductase, EC 1.17.1.2
   NADPH + H+ + 1-Hydroxy-2-methyl-2-butenyl 4-diphosphate → H2O + NADP + DMAPP  (cytosol)
   Genes: PEDSA_RS19275

2. Isopentenyl-diphosphate delta3-delta2-isomerase, EC 5.3.3.2
   Isopentenyldiphosphate ⇌ DMAPP  (cytosol)
   Genes: PEDSA_RS08615

3. Dimethylallyl-diphosphate:isopentenyl-diphosphate, EC 2.5.1.1
   Isopentenyldiphosphate + DMAPP → PPi + H+ + Geranyldiphosphate  (cytosol)
   Genes: PEDSA_RS06185

4. Geranyl-diphosphate:isopentenyl-diphosphate geranyltrans-transferase, EC 2.5.1.10
   Isopentenyldiphosphate + Geranyldiphosphate → PPi + H+ + Farnesyldiphosphate  (cytosol)
   Genes: PEDSA_RS06185

5. trans,trans-Farnesyl-diphosphate:isopentenyl-diphosphate farnesyltranstransferase, EC 2.5.1.29
   Isopentenyldiphosphate + Farnesyldiphosphate → PPi + H+ + Geranylgeranyl diphosphate  (cytosol)
   Genes: PEDSA_RS06185

6. Undecaprenyl diphosphate synthase, EC 2.5.1.31
   8 Isopentenyldiphosphate + Farnesyldiphosphate ⇌ 8 PPi + 8 H+ + Bactoprenyl diphosphate  (cytosol)
   Genes: PEDSA_RS09775

7. (2E,6E)-farnesyl-diphosphate:isopentenyl-diphosphate farnesyltranstransferase (adding 3 isopentenyl units), EC 2.5.1.83
   3 Isopentenyldiphosphate + Farnesyldiphosphate → 3 PPi + 3 H+ + all-trans-Hexaprenyl diphosphate  (cytosol)

8. 1-Deoxy-D-xylulose-5-phosphate isomeroreductase, EC 1.1.1.267
   NADP + 2-C-methyl-D-erythritol4-phosphate ⇌ NADPH + H+ + 1-deoxy-D-xylulose5-phosphate  (cytosol)
   Genes: PEDSA_RS03095

9. 1-hydroxy-2-methyl-2-(E)-butenyl 4-diphosphate reductase (dmpp), EC 1.17.1.2
   NADH + H+ + 1-Hydroxy-2-methyl-2-butenyl 4-diphosphate → H2O + NAD + DMAPP  (cytosol)
   Genes: PEDSA_RS19275

10. isopentenyl-diphosphate:NAD+ oxidoreductase, EC 1.17.1.2
   NADH + H+ + 1-Hydroxy-2-methyl-2-butenyl 4-diphosphate → H2O + NAD + Isopentenyldiphosphate  (cytosol)
   Genes: PEDSA_RS19275

11. CTP: 2-C-Methyl-D-erythritol 4-phosphate cytidylyltransferase, EC 2.7.7.60
   CTP + 2-C-methyl-D-erythritol4-phosphate ⇌ PPi + 4--cytidine5-diphospho-2-C-methyl-D-erythritol  (cytosol)
   Genes: PEDSA_RS05640

12. ATP:4-(Cytidine 5'-diphospho)-2-C-methyl-D-erythritol 2-phosphotransferase, EC 2.7.1.148
   ATP + 4--cytidine5-diphospho-2-C-methyl-D-erythritol ⇌ ADP + H+ + 2-phospho-4--cytidine5-diphospho-2-C-methyl-D-erythritol  (cytosol)
   Genes: PEDSA_RS10205

13. 2-Phospho-4-(cytidine 5'-diphospho)-2-C-methyl-D-erythritol CMP-lyase (cyclizing), EC 4.6.1.12
   2-phospho-4--cytidine5-diphospho-2-C-methyl-D-erythritol ⇌ CMP + 2-C-methyl-D-erythritol2-4-cyclodiphosphate  (cytosol)
   Genes: PEDSA_RS14625

14. isopentenyl-diphosphate:NAD(P)+ oxidoreductase, EC 1.17.1.2
   NADPH + H+ + 1-Hydroxy-2-methyl-2-butenyl 4-diphosphate → H2O + NADP + Isopentenyldiphosphate  (cytosol)
   Genes: PEDSA_RS19275